# Cardiolipin Biosynthesis CL(i-12:0/i-13:0/i-14:0/25:0) (SMP0382338)

Organism: Homo sapiens
Category: Metabolite Pathway / Metabolic

## Description
Cardiolipin (CL) is an important component of the inner mitochondrial membrane where it constitutes about 20% of the total lipid composition. It is essential for the optimal function of numerous enzymes that are involved in mitochondrial energy metabolism (Wikipedia). Cardiolipin biosynthesis occurs mainly in the mitochondria, but there also exists an alternative synthesis route for CDP-diacylglycerol that takes place in the endoplasmic reticulum. This second route may supplement this pathway. All membrane-localized enzymes are coloured dark green in the image. First, dihydroxyacetone phosphate (or glycerone phosphate) from glycolysis is used by the cytosolic enzyme glycerol-3-phosphate dehydrogenase [NAD(+)] to synthesize sn-glycerol 3-phosphate. Second, the mitochondrial outer membrane enzyme glycerol-3-phosphate acyltransferase esterifies an acyl-group to the sn-1 position of sn-glycerol 3-phosphate to form 1-acyl-sn-glycerol 3-phosphate (lysophosphatidic acid or LPA). Third, the enzyme 1-acyl-sn-glycerol-3-phosphate acyltransferase converts LPA into phosphatidic acid (PA or 1,2-diacyl-sn-glycerol 3-phosphate) by esterifying an acyl-group to the sn-2 position of the glycerol backbone. PA is then transferred to the inner mitochondrial membrane to continue cardiolipin synthesis. Fourth, magnesium-dependent phosphatidate cytidylyltransferase catalyzes the conversion of PA into CDP-diacylglycerol. Fifth, CDP-diacylglycerol--glycerol-3-phosphate 3-phosphatidyltransferase synthesizes phosphatidylglycerophosphate (PGP). Sixth, phosphatidylglycerophosphatase and protein-tyrosine phosphatase dephosphorylates PGP to form phosphatidylglycerol (PG). Last, cardiolipin synthase catalyzes the synthesis of cardiolipin by transferring a phosphatidyl group from a second CDP-diacylglycerol to PG. It requires a divalent metal cation cofactor.

## Reactions among these elements
1. Dihydroxyacetone phosphate + NADH => Glycerol 3-phosphate + NAD; catalyst: Glycerol-3-phosphate dehydrogenase [NAD(+)], cytoplasmic (GPD1)
2. Isododecanoyl-CoA + Glycerol 3-phosphate => Coenzyme A + LysoPA(i-12:0/0:0); catalyst: Glycerol-3-phosphate acyltransferase (GPAM)
3. LysoPA(i-12:0/0:0) + Isotridecanoyl-CoA => PA(i-12:0/i-13:0) + Coenzyme A; catalyst: 1-Acyl-sn-glycerol-3-phosphate acyltransferase epsilon (AGPAT5)
4. Cytidine triphosphate + PA(i-12:0/i-13:0) => Pyrophosphate + CDP-DG(i-12:0/i-13:0); catalyst: Phosphatidate cytidylyltransferase 2 (CDS2)
5. CDP-DG(i-12:0/i-13:0) + Glycerol 3-phosphate => PGP(i-12:0/i-13:0) + Cytidine monophosphate; catalyst: CDP-diacylglycerol--glycerol-3-phosphate 3-phosphatidyltransferase, mitochondrial (PGS1)

## Proteins
Glycerol-3-phosphate dehydrogenase [NAD(+)], cytoplasmic (GPD1, P21695); 1-Acyl-sn-glycerol-3-phosphate acyltransferase epsilon (AGPAT5, Q9NUQ2); Phosphatidate cytidylyltransferase 2 (CDS2, O95674); CDP-diacylglycerol--glycerol-3-phosphate 3-phosphatidyltransferase, mitochondrial (PGS1, Q32NB8); Phosphatidylglycerophosphatase and protein-tyrosine phosphatase 1 (PTPMT1, Q8WUK0); Cardiolipin synthase (CRLS1, Q9UJA2); Glycerol-3-phosphate acyltransferase

## Genes in the diagram
GPAM

## Metabolites
CDP-DG(i-12:0/i-13:0); Coenzyme A; Cytidine monophosphate; Cytidine triphosphate; Dihydroxyacetone phosphate; Glycerol 3-phosphate; Hydrogen Ion; Isododecanoyl-CoA; Isotridecanoyl-CoA; LysoPA(i-12:0/0:0); NAD; NADH; PA(i-12:0/i-13:0); PG(16:0/16:0); PGP(i-12:0/i-13:0); Phosphate; Pyrophosphate; Water

## References
PMID 16678169, PMID 21173190, PMID 22409430, PMID 16460752, PMID 24549054, PMID 7772607, PMID 14702039, PMID 17974005